C_acetobutylicum (DriesClose/Validation-PaRMMoSaHN): formaldehyde assimilation II (assimilatory RuMP Cycle)
Organism: an organism or community that the file does not name
34 reactions and 11 genes.

1. D-Fructose 1-phosphate D-glyceraldehyde-3-phosphate-lyase (rxn01870_c0), EC 4.1.2.13, 4.1.2.7
   D-fructose-1-phosphate ⇌ Glycerone-phosphate + D-Glyceraldehyde  (cytosol)
   Genes: BCPNCO_04390 or BCPNCO_15090 or BCPNCO_19440
   KEGG R02568; MetaNetX MNXR99460

2. D-fructose-1,6-bisphosphate D-glyceraldehyde-3-phosphate-lyase (glycerone-phosphate-forming) (rxn00786_c0), EC 4.1.2.13, 4.1.2.7
   D-fructose-1,6-bisphosphate ⇌ Glycerone-phosphate + Glyceraldehyde3-phosphate  (cytosol)
   Genes: BCPNCO_04390 or BCPNCO_15090 or BCPNCO_19440
   KEGG R01068; MetaNetX MNXR99459

3. Sedoheptulose 1,7-bisphosphate D-glyceraldehyde-3-phosphate-lyase (rxn01334_c0), EC 4.1.2.13, 4.1.2.7
   Sedoheptulose 1,7-bisphosphate ⇌ Glycerone-phosphate + D-Erythrose4-phosphate  (cytosol)
   Genes: BCPNCO_04390 or BCPNCO_15090 or BCPNCO_19440
   KEGG R01829; MetaNetX MNXR99461

4. beta-D-fructose-1,6-bisphosphate D-glyceraldehyde-3-phosphate-lyase (glycerone-phosphate-forming) (rxn15116_c0), EC 4.1.2.13, 4.1.2.7
   1,6-di-O-phosphonato-beta-D-fructofuranose ⇌ Glycerone-phosphate + Glyceraldehyde3-phosphate  (cytosol)
   Genes: BCPNCO_04390 or BCPNCO_15090 or BCPNCO_19440

5. D-Fructose 6-phosphate:D-glyceraldehyde-3-phosphate glycolaldehyde transferase (rxn00785_c0), EC 2.2.1.1
   D-fructose-6-phosphate + Glyceraldehyde3-phosphate ⇌ D-Xylulose5-phosphate + D-Erythrose4-phosphate  (cytosol)
   Genes: BCPNCO_04985 or BCPNCO_07055
   KEGG R01067; MetaNetX MNXR106812

6. D-Ribulose-5-phosphate 3-epimerase (rxn01116_c0), EC 5.1.3.1
   D-Ribulose5-phosphate ⇌ D-Xylulose5-phosphate  (cytosol)
   Genes: BCPNCO_08930
   KEGG R01529; MetaNetX MNXR104083

7. Sedoheptulose-7-phosphate:D-glyceraldehyde-3-phosphate glycolaldehyde transferase (rxn01200_c0), EC 2.2.1.1
   Glyceraldehyde3-phosphate + Sedoheptulose7-phosphate ⇌ ribose-5-phosphate + D-Xylulose5-phosphate  (cytosol)
   Genes: BCPNCO_04985 or BCPNCO_07055
   MetaNetX MNXR107105

8. D-ribose-5-phosphate aldose-ketose-isomerase (rxn00777_c0), EC 5.3.1.6
   ribose-5-phosphate ⇌ D-Ribulose5-phosphate  (cytosol)
   Genes: BCPNCO_14740
   MetaNetX MNXR106809

9. D-ribose-5-phosphate aldose-ketose-isomerase (rxn15114_c0), EC 5.3.1.6
   alpha-D-Ribose 5-phosphate ⇌ D-Ribulose5-phosphate  (cytosol)
   Genes: BCPNCO_14740

10. sedoheptulose-7-phosphate:D-glyceraldehyde-3-phosphate glycolaldehydetransferase (rxn04443_c0), EC 2.2.1.1
   ribose-5-phosphate + Aminofructose 6-phosphate ⇌ Sedoheptulose7-phosphate + Iminoerythrose 4-phosphate  (cytosol)
   Genes: BCPNCO_04985 or BCPNCO_07055
   MetaNetX MNXR110376

11. sedoheptulose-7-phosphate:D-glyceraldehyde-3-phosphate glyceronetransferase (rxn01333_c0), EC 2.2.1.2
   Glyceraldehyde3-phosphate + Sedoheptulose7-phosphate ⇌ D-fructose-6-phosphate + D-Erythrose4-phosphate  (cytosol)
   Genes: BCPNCO_07050
   KEGG R08575; MetaNetX MNXR112107

12. ATP:D-fructose-6-phosphate 1-phosphotransferase (rxn00545_c0), EC 2.7.1.11
   ATP + D-fructose-6-phosphate → H+ + ADP + D-fructose-1,6-bisphosphate  (cytosol)
   Genes: BCPNCO_02825
   KEGG R00756; MetaNetX MNXR106666

13. CTP:D-fructose-6-phosphate 1-phosphotransferase (rxn00554_c0), EC 2.7.1.11
   CTP + D-fructose-6-phosphate → H+ + CDP + D-fructose-1,6-bisphosphate  (cytosol)
   Genes: BCPNCO_02825
   KEGG R00767; MetaNetX MNXR106674

14. UTP:D-fructose-6-phosphate 1-phosphotransferase (rxn00556_c0), EC 2.7.1.11
   UTP + D-fructose-6-phosphate → H+ + UDP + D-fructose-1,6-bisphosphate  (cytosol)
   Genes: BCPNCO_02825
   KEGG R00769; MetaNetX MNXR106676

15. ITP:D-fructose-6-phosphate 1-phosphotransferase (rxn00557_c0), EC 2.7.1.11
   ITP + D-fructose-6-phosphate → H+ + IDP + D-fructose-1,6-bisphosphate  (cytosol)
   Genes: BCPNCO_02825
   KEGG R00770; MetaNetX MNXR106677

16. beta-D-Fructose 6-phosphate:D-glyceraldehyde-3-phosphate glycolaldehyde transferase (rxn15271_c0), EC 2.2.1.1
   Glyceraldehyde3-phosphate + 6-O-phosphonato-beta-D-fructofuranose ⇌ D-Xylulose5-phosphate + D-Erythrose4-phosphate  (cytosol)
   Genes: BCPNCO_04985 or BCPNCO_07055

17. D-xylulose-5-phosphate:thiamin diphosphate glycolaldehydetransferase (rxn04676_c0), EC 2.2.1.1
   TPP + D-Xylulose5-phosphate ⇌ Glyceraldehyde3-phosphate + 2-(1,2-Dihydroxyethyl)-TPP  (cytosol)
   Genes: BCPNCO_04985 or BCPNCO_07055
   KEGG R06861; MetaNetX MNXR110598

18. Sedoheptulose-7-phosphate:D-glyceraldehyde-3-phosphate glycolaldehyde transferase (rxn15228_c0), EC 2.2.1.1
   Glyceraldehyde3-phosphate + Sedoheptulose7-phosphate ⇌ D-Xylulose5-phosphate + alpha-D-Ribose 5-phosphate  (cytosol)
   Genes: BCPNCO_04985 or BCPNCO_07055

19. sedoheptulose-7-phosphate:D-glyceraldehyde-3-phosphate glycolaldehydetransferase (rxn15630_c0), EC 2.2.1.1
   Aminofructose 6-phosphate + alpha-D-Ribose 5-phosphate ⇌ Sedoheptulose7-phosphate + Iminoerythrose 4-phosphate  (cytosol)
   Genes: BCPNCO_04985 or BCPNCO_07055

20. ATP:Sedoheptulose 7-phosphate 1-phosphotransferase (rxn01343_c0), EC 2.7.1.11
   ATP + Sedoheptulose7-phosphate → H+ + ADP + Sedoheptulose 1,7-bisphosphate  (cytosol)
   Genes: BCPNCO_02825
   KEGG R01843; MetaNetX MNXR102510

21. CTP:Sedoheptulose 7-phosphate 1-phosphotransferase (rxn01346_c0), EC 2.7.1.11
   CTP + Sedoheptulose7-phosphate → H+ + CDP + Sedoheptulose 1,7-bisphosphate  (cytosol)
   Genes: BCPNCO_02825

22. UTP:Sedoheptulose 7-phosphate 1-phosphotransferase (rxn01347_c0), EC 2.7.1.11
   UTP + Sedoheptulose7-phosphate → H+ + UDP + Sedoheptulose 1,7-bisphosphate  (cytosol)
   Genes: BCPNCO_02825

23. ITP:Sedoheptulose 7-phosphate 1-phosphotransferase (rxn01348_c0), EC 2.7.1.11
   ITP + Sedoheptulose7-phosphate → H+ + IDP + Sedoheptulose 1,7-bisphosphate  (cytosol)
   Genes: BCPNCO_02825

24. D-Sedoheptulose-7-phosphate:thiamin diphosphate glycolaldehydetransferase (rxn04678_c0), EC 2.2.1.1
   TPP + Sedoheptulose7-phosphate ⇌ ribose-5-phosphate + 2-(1,2-Dihydroxyethyl)-TPP  (cytosol)
   Genes: BCPNCO_04985 or BCPNCO_07055
   MetaNetX MNXR110600

25. D-Sedoheptulose-7-phosphate:thiamin diphosphate glycolaldehydetransferase (rxn15640_c0), EC 2.2.1.1
   TPP + Sedoheptulose7-phosphate ⇌ 2-(1,2-Dihydroxyethyl)-TPP + alpha-D-Ribose 5-phosphate  (cytosol)
   Genes: BCPNCO_04985 or BCPNCO_07055

26. ATP:D-tagatose-6-phosphate 1-phosphotransferase (rxn02314_c0), EC 2.7.1.11
   ATP + D-Tagatose 6-phosphate → H+ + ADP + D-Tagatose 1,6-biphosphate  (cytosol)
   Genes: BCPNCO_01315 or BCPNCO_02825 or BCPNCO_15085
   KEGG R03236; MetaNetX MNXR102509

27. CTP:D-Tagatose 6-phosphate 1-phosphotransferase (rxn02315_c0), EC 2.7.1.11
   CTP + D-Tagatose 6-phosphate → H+ + CDP + D-Tagatose 1,6-biphosphate  (cytosol)
   Genes: BCPNCO_02825
   KEGG R03237; MetaNetX MNXR108039

28. UTP:D-Tagatose 6-phosphate 1-phosphotransferase (rxn02316_c0), EC 2.7.1.11
   UTP + D-Tagatose 6-phosphate → H+ + UDP + D-Tagatose 1,6-biphosphate  (cytosol)
   Genes: BCPNCO_02825
   KEGG R03238; MetaNetX MNXR108040

29. ITP:D-Tagatose 6-phosphate 1-phosphotransferase (rxn02317_c0), EC 2.7.1.11
   ITP + D-Tagatose 6-phosphate → H+ + IDP + D-Tagatose 1,6-biphosphate  (cytosol)
   Genes: BCPNCO_02825
   KEGG R03239; MetaNetX MNXR108041

30. CTP:D-fructose-6-phosphate 1-phosphotransferase (rxn15063_c0), EC 2.7.1.11
   CTP + 6-O-phosphonato-beta-D-fructofuranose → H+ + CDP + 1,6-di-O-phosphonato-beta-D-fructofuranose  (cytosol)
   Genes: BCPNCO_02825

31. UTP:D-fructose-6-phosphate 1-phosphotransferase (rxn15065_c0), EC 2.7.1.11
   UTP + 6-O-phosphonato-beta-D-fructofuranose → H+ + UDP + 1,6-di-O-phosphonato-beta-D-fructofuranose  (cytosol)
   Genes: BCPNCO_02825

32. ITP:D-fructose-6-phosphate 1-phosphotransferase (rxn15066_c0), EC 2.7.1.11
   ITP + 6-O-phosphonato-beta-D-fructofuranose → H+ + IDP + 1,6-di-O-phosphonato-beta-D-fructofuranose  (cytosol)
   Genes: BCPNCO_02825

33. ATP:D-fructose-6-phosphate 1-phosphotransferase (rxn15493_c0), EC 2.7.1.11
   ATP + 6-O-phosphonato-beta-D-fructofuranose → H+ + ADP + 1,6-di-O-phosphonato-beta-D-fructofuranose  (cytosol)
   Genes: BCPNCO_02825

34. Ribulose Phosphate 3 Epimerase (rxn33862_c0), EC 5.1.3.1
   L-ribulose-5-phosphate ⇌ L-Xylulose 5-phosphate  (cytosol)
   Genes: BCPNCO_08930